Chloroalkane and chloroalkene degradation in Citrobacter freundii
Subsystem of 546.470 (emmamglass/ProbioticsAndWomensHealth), a genome-scale metabolic model of Citrobacter freundii. It holds 6 reactions and 11 genes.
The model file names no subsystems; reactions are grouped by the subsystem or pathway that their identifiers have in BiGG, VMH, KEGG or MetaCyc, so a group may be only a fragment of its pathway.
Identifiers like dia:Dtpsy_1592 are KEGG genes, often of other species, which seem to stand in for this genome's matching genes.

- cis-1,3-Dichloropropene + H2O <=> cis-3-Chloro-2-propene-1-ol + H+ + Cl- in the cytosol. cis-1,3-Dichloropropene chlorohydrolase (EC 3.8.1.5), encoded by dia:Dtpsy_1592.
- Dutch liquid + H2O <=> 2-Chloroethanol + H+ + Cl- in the cytosol. 1,2-Dichloroethane halidohydrolase (EC 3.8.1.5), encoded by dia:Dtpsy_1592.
- trans-1,3-Dichloropropene + H2O <=> trans-3-Chloro-2-propene-1-ol + H+ + Cl- in the cytosol. trans-1,3-Dichloropropene chlorohydrolase (EC 3.8.1.5), encoded by dia:Dtpsy_1592.
- Pyrroloquinoline-quinone + 2-Chloroethanol => 2-Chloroethanal + PQQH2 in the cytosol. 2-Chloroethanol:Cytochrome C Oxidoreductase (EC 1.1.2.8), encoded by sacg:FDZ84_00605.
- NAD + cis-3-Chloro-2-propene-1-ol <=> cis-3-Chloroallyl aldehyde + NADH + H+ in the cytosol. cis-3-Chloro-2-propene-1-ol:NAD+ oxidoreductase (EC 1.1.1.1), encoded by snz:DC008_01095 or cpar:CUC49_08380 or cyo:CD187_00760 or hya:HY04AAS1_1631 or cif:AL515_02150 or cpot:FOB25_22285 or reh:H16_B1699 or trb:HB776_05105.
- Ethyne + H2O + ATP + H+ + Reducedferredoxin <=> Ethylene + ADP + Phosphate + Oxidizedferredoxin in the cytosol. Reduced Ferredoxin:Acetylene Oxidoreductase (Atp-Hydrolysing) (EC 1.18.6.1), encoded by metf:CFE53_03355.

Genes: dia:Dtpsy_1592, snz:DC008_01095, cpar:CUC49_08380, cyo:CD187_00760, hya:HY04AAS1_1631, cif:AL515_02150, cpot:FOB25_22285, reh:H16_B1699, trb:HB776_05105, sacg:FDZ84_00605, metf:CFE53_03355